Pantoea_YR343_pacbio.gbk_genome_proteins_newids (pranjan77/syncom_tests): Vitamin B6 metabolism
Organism: an organism or community that the file does not name
3 reactions.
The model file names no subsystems; reactions are grouped by the subsystem or pathway that their identifiers have in BiGG, VMH, KEGG or MetaCyc, so a group may be only a fragment of its pathway.

- 2-Oxoglutarate + Pyridoxamine 5'-phosphate → D-Glutamate + Pyridoxal 5'-phosphate in the cytosol. P52O, no gene assigned.
- Pyridoxamine + Pyruvate ⇌ L-Alanine + Pyridoxal in the cytosol. Pyridoxamine-pyruvic transaminase, no gene assigned.
- Oxaloacetate + Pyridoxamine → L-Aspartate + Pyridoxal in the cytosol. PYOA, no gene assigned.